Ectocarpus_orthofinder (natJimenez/eukaryo_methods): Glycerolipid metabolism (part 1 of 3)
Organism: an organism or community that the file does not name
224 reactions and 33 genes.

1. alcohol dehydrogenase (glycerol, NAD) (ALCD19), EC 1.1.1.21, 1.1.1.72
   D-Glyceraldehyde + NADH + H+ <-> Glycerol + NAD+  (cytosol)
   Genes: CBJ30928.1

2. alcohol dehydrogenase (glycerol, NADP) (ALCD19y), EC 1.1.1.2, 1.1.1.21, 1.1.1.372
   D-Glyceraldehyde + NADPH + H+ <-> Glycerol + NADP+  (cytosol)
   Genes: CBJ30928.1

3. glycerol kinase (GLYK), EC 2.7.1.30
   ATP + Glycerol -> ADP + Glycerol 3-phosphate + H+  (cytosol)
   Genes: CBN80241.1

4. 1-octadec-11-enoyl-sn-glycerol 3-phosphate O-acyltransferase (n-C16:0) (CoA substrate) (AGPATCOA18111Z160)
   1-octadec-11-enoyl-sn-glycerol 3-phosphate + Palmitoyl-CoA (n-C16:0CoA) -> CoA + 1-(11Z)-octadecenoyl,2-hexadecanoyl-sn-glycerol 3-phosphate  (cytosol)
   Genes: CBN78066.1

5. 1-octadec-9-enoyl-sn-glycerol 3-phosphateO-acyltransferase (n-C16:0) (CoA substrate) (AGPATCOA1819Z160)
   1-octadec-9-enoyl-sn-glycerol 3-phosphate + Palmitoyl-CoA (n-C16:0CoA) -> CoA + 1-(9Z)-octadecenoyl,2-hexadecanoyl-sn-glycerol 3-phosphate  (cytosol)
   Genes: CBN78066.1

6. oleate desaturase (2'-18:4(5Z,9Z,12Z,15Z)/18:2(9Z,12Z)/16:0) (ASQDCADS1829Z12Z160)
   2'-O-all-cis-5,9,12,15-octadecatetraenoyl-sulfoquinovosyldiacylglycerol (2'-18:4(5,9,12,15)/18:1(9Z)/16:0) + O2 + 2 NADH -> 2'-O-all-cis-5,9,12,15-octadecatetraenoyl-sulfoquinovosyldiacylglycerol (2'-18:4(5,9,12,15)/18:2(9Z,12Z)/16:0) + 2 H2O + 2 NAD+  (cytosol)
   Genes: CBJ49159.1

7. linoleate desaturase (2'-18:4(5Z,9Z,12Z,15Z)/18:3(9Z,12Z,15Z)/16:0) (ASQDCADS1839Z12Z15Z160)
   2'-O-all-cis-5,9,12,15-octadecatetraenoyl-sulfoquinovosyldiacylglycerol (2'-18:4(5,9,12,15)/18:2(9Z,12Z)/16:0) + O2 + 2 NADH -> 2'-O-all-cis-5,9,12,15-octadecatetraenoyl-sulfoquinovosyldiacylglycerol (2'-18:4(5,9,12,15)/18:3(9Z,12Z,15Z)/16:0) + 2 H2O + 2 NAD+  (cytosol)
   Genes: (CBJ29129.1) or (CBJ49159.1)

8. oleate desaturase (2'-18:3(5Z,9Z,12Z)/18:2(9Z,12Z)/16:0) (ASQDPADS1829Z12Z160)
   2'-O-all-cis-5,9,12-octadecatrienoyl-sulfoquinovosyldiacylglycerol (2'-18:3(5,9,12)/18:1(9Z)/16:0) + O2 + 2 NADH -> 2'-O-all-cis-5,9,12-octadecatrienoyl-sulfoquinovosyldiacylglycerol (2'-18:3(5,9,12)/18:2(9Z,12Z)/16:0) + 2 H2O + 2 NAD+  (cytosol)
   Genes: CBJ49159.1

9. linoleate desaturase (2'-18:3(5Z,9Z,12Z)/18:3(9Z,12Z,15Z)/16:0) (ASQDPADS1839Z12Z15Z160)
   2'-O-all-cis-5,9,12-octadecatrienoyl-sulfoquinovosyldiacylglycerol (2'-18:3(5,9,12)/18:2(9Z,12Z)/16:0) + O2 + 2 NADH -> 2'-O-all-cis-5,9,12-octadecatrienoyl-sulfoquinovosyldiacylglycerol (2'-18:3(5,9,12)/18:3(9Z,12Z,15Z)/16:0) + 2 H2O + 2 NAD+  (cytosol)
   Genes: (CBJ29129.1) or (CBJ49159.1)

10. digalatcosyldiacylglycerol 16-carbon delta4-desaturase (18:1(9Z)/16:3(4Z,7Z,10Z)) (DGDGD4DS1819Z1634Z7Z10Z)
   Digalactosyldiacylglycerol (1-(9Z)-octadecenoyl,2-(7Z,10Z)-hexadecadienoyl, 18:1(9Z)/16:2(7Z,10Z)) + Oxidized ferredoxin + O2 + 4 NADPH -> Digalactosyldiacylglycerol (1-(9Z)-octadecenoyl,2-(4Z,7Z,10Z)-hexadecatrienoyl, 18:1(9Z)/16:3(4Z,7Z,10Z)) + Reduced ferredoxin + 2 H2O + 4 NADP+  (chloroplast)
   Genes: (CBJ27335.1) or (CBJ27335.1) or (CBJ27792.1) or (CBJ33166.1) or (CBJ33166.1)

11. digalatcosyldiacylglycerol 16-carbon delta4-desaturase (18:2(9Z,12Z)/16:3(4Z,7Z,10Z)) (DGDGD4DS1829Z12Z1634Z7Z10Z)
   Digalactosyldiacylglycerol (1-(9Z,12Z)-octadecadienoyl,2-(7Z,10Z)-hexadecadienoyl, 18:2(9Z,12Z)/16:2(7Z,10Z)) + Oxidized ferredoxin + O2 + 4 NADPH -> Digalactosyldiacylglycerol (1-(9Z,12Z)-octadecadienoyl,2-(4Z,7Z,10Z)-hexadecatrienoyl, 18:2(9Z,12Z)/16:3(4Z,7Z,10Z)) + Reduced ferredoxin + 2 H2O + 4 NADP+  (chloroplast)
   Genes: (CBJ27335.1) or (CBJ27335.1) or (CBJ27792.1) or (CBJ33166.1) or (CBJ33166.1)

12. omega-3 desaturase (18:3(9Z,12Z,15Z)/16:3(4Z,7Z,10Z)) (DGDG) (DGDGW3DS1839Z12Z15Z1634Z7Z10Z)
   Digalactosyldiacylglycerol (1-(9Z,12Z)-octadecadienoyl,2-(4Z,7Z,10Z)-hexadecatrienoyl, 18:2(9Z,12Z)/16:3(4Z,7Z,10Z)) + Oxidized ferredoxin + O2 + 4 NADPH -> Digalactosyldiacylglycerol (1-(9Z,12Z,15Z)-octadecatrienoyl,2-(4Z,7Z,10Z)-hexadecatrienoyl, 18:3(9Z,12Z,15Z)/16:3(4Z,7Z,10Z)) + Reduced ferredoxin + 2 H2O + 4 NADP+  (chloroplast)
   Genes: (CBJ27335.1 and CBJ27526.1) or (CBJ27335.1 and CBJ27526.1) or (CBJ27792.1 and CBJ27526.1) or (CBJ33166.1 and CBJ27526.1) or (CBJ33166.1 and CBJ27526.1)

13. digalatcosyldiacylglycerol 16-carbon delta4-desaturase (18:3(9Z,12Z,15Z)/16:4(4Z,7Z,10Z,13Z)) (DGDGD4DS1839Z12Z15Z1644Z7Z10Z13Z)
   Digalactosyldiacylglycerol (1-(9Z,12Z,15Z)-octadecatrienoyl,2-(4Z,7Z,10Z)-hexadecatrienoyl, 18:3(9Z,12Z,15Z)/16:3(4Z,7Z,10Z)) + Oxidized ferredoxin + O2 + 4 NADPH -> Digalactosyldiacylglycerol (1-(9Z,12Z,15Z)-octadecatrienoyl,2-(4Z,7Z,10Z,13Z)-hexadecatetraenoyl, 18:3(9Z,12Z,15Z)/16:4(4Z,7Z,10Z,13Z)) + Reduced ferredoxin + 2 H2O + 4 NADP+  (chloroplast)
   Genes: (CBJ27335.1) or (CBJ27335.1) or (CBJ27792.1) or (CBJ33166.1) or (CBJ33166.1)

14. digalatcosyldiacylglycerol palmitate delta7-desaturase (18:2(9Z,12Z)/16:1(7Z)) (DGDGD7DS1829Z12Z1617Z)
   Digalactosyldiacylglycerol (1-(9Z,12Z)-octadecadienoyl,2-hexadecanoyl, 18:2(9Z,12Z)/16:0) + Oxidized ferredoxin + O2 + 4 NADPH -> Digalactosyldiacylglycerol (1-(9Z,12Z)-octadecadienoyl,2-(7Z)-hexadecenoyl, 18:2(9Z,12Z)/16:1(7Z)) + Reduced ferredoxin + 2 H2O + 4 NADP+  (chloroplast)
   Genes: (CBN77918.1 and CBJ27335.1) or (CBN77918.1 and CBJ27335.1) or (CBN77918.1 and CBJ27792.1) or (CBN77918.1 and CBJ33166.1) or (CBN77918.1 and CBJ33166.1)

15. omega-3 desaturase (18:1(9Z)/16:3(7Z,10Z,13Z)) (DGDG) (DGDGW3DS1819Z1637Z10Z13Z)
   Digalactosyldiacylglycerol (1-(9Z)-octadecenoyl,2-(7Z,10Z)-hexadecadienoyl, 18:1(9Z)/16:2(7Z,10Z)) + Oxidized ferredoxin + O2 + 4 NADPH -> Digalactosyldiacylglycerol (1-(9Z)-octadecenoyl,2-(7Z,10Z,13Z)-hexadecatrienoyl, 18:1(9Z)/16:3(7Z,10Z,13Z)) + Reduced ferredoxin + 2 H2O + 4 NADP+  (chloroplast)
   Genes: (CBJ27335.1 and CBJ27526.1) or (CBJ27335.1 and CBJ27526.1) or (CBJ27792.1 and CBJ27526.1) or (CBJ33166.1 and CBJ27526.1) or (CBJ33166.1 and CBJ27526.1)

16. omega-3 desaturase (18:2(9Z,12Z)/16:3(7Z,10Z,13Z)) (DGDG) (DGDGW3DS1829Z12Z1637Z10Z13Z)
   Digalactosyldiacylglycerol (1-(9Z,12Z)-octadecadienoyl,2-(7Z,10Z)-hexadecadienoyl, 18:2(9Z,12Z)/16:2(7Z,10Z)) + Oxidized ferredoxin + O2 + 4 NADPH -> Digalactosyldiacylglycerol (1-(9Z,12Z)-octadecadienoyl,2-(7Z,10Z,13Z)-hexadecatrienoyl, 18:2(9Z,12Z)/16:3(7Z,10Z,13Z)) + Reduced ferredoxin + 2 H2O + 4 NADP+  (chloroplast)
   Genes: (CBJ27335.1 and CBJ27526.1) or (CBJ27335.1 and CBJ27526.1) or (CBJ27792.1 and CBJ27526.1) or (CBJ33166.1 and CBJ27526.1) or (CBJ33166.1 and CBJ27526.1)

17. omega-3 desaturase (18:3(9Z,12Z,15Z)/16:3(7Z,10Z,13Z)) (DGDG) (DGDGW3DS1839Z12Z15Z1637Z10Z13Z1)
   Digalactosyldiacylglycerol (1-(9Z,12Z)-octadecadienoyl,2-(7Z,10Z,13Z)-hexadecatrienoyl, 18:2(9Z,12Z)/16:3(7Z,10Z,13Z)) + Oxidized ferredoxin + O2 + 4 NADPH -> Digalactosyldiacylglycerol (1-(9Z,12Z,15Z)-octadecatrienoyl,2-(7Z,10Z,13Z)-hexadecatrienoyl, 18:3(9Z,12Z,15Z)/16:3(7Z,10Z,13Z)) + Reduced ferredoxin + 2 H2O + 4 NADP+  (chloroplast)
   Genes: (CBJ27335.1 and CBJ27526.1) or (CBJ27335.1 and CBJ27526.1) or (CBJ27792.1 and CBJ27526.1) or (CBJ33166.1 and CBJ27526.1) or (CBJ33166.1 and CBJ27526.1)

18. omega-3 desaturase (18:3(9Z,12Z,15Z)/16:4(4Z,7Z,10Z,13Z)) (DGDG) (DGDGW3DS1839Z12Z15Z1644Z7Z10Z13Z)
   Digalactosyldiacylglycerol (1-(9Z,12Z,15Z)-octadecatrienoyl,2-(7Z,10Z,13Z)-hexadecatrienoyl, 18:3(9Z,12Z,15Z)/16:3(7Z,10Z,13Z)) + Oxidized ferredoxin + O2 + 4 NADPH -> Digalactosyldiacylglycerol (1-(9Z,12Z,15Z)-octadecatrienoyl,2-(4Z,7Z,10Z,13Z)-hexadecatetraenoyl, 18:3(9Z,12Z,15Z)/16:4(4Z,7Z,10Z,13Z)) + Reduced ferredoxin + 2 H2O + 4 NADP+  (chloroplast)
   Genes: (CBJ27335.1 and CBJ27526.1) or (CBJ27335.1 and CBJ27526.1) or (CBJ27792.1 and CBJ27526.1) or (CBJ33166.1 and CBJ27526.1) or (CBJ33166.1 and CBJ27526.1)

19. omega-3 desaturase (18:3(9Z,12Z,15Z)/16:0) (DGDG) (DGDGW3DS1839Z12Z15Z160)
   Digalactosyldiacylglycerol (1-(9Z,12Z)-octadecadienoyl,2-hexadecanoyl, 18:2(9Z,12Z)/16:0) + Oxidized ferredoxin + O2 + 4 NADPH -> Digalactosyldiacylglycerol (1-(9Z,12Z,15Z)-octadecatrienoyl,2-hexadecanoyl, 18:3(9Z,12Z,15Z)/16:0) + Reduced ferredoxin + 2 H2O + 4 NADP+  (chloroplast)
   Genes: (CBJ27335.1 and CBJ27526.1) or (CBJ27335.1 and CBJ27526.1) or (CBJ27792.1 and CBJ27526.1) or (CBJ33166.1 and CBJ27526.1) or (CBJ33166.1 and CBJ27526.1)

20. omega-3 desaturase (18:3(9Z,12Z,15Z)/16:2(7Z,10Z)) (DGDG) (DGDGW3DS1839Z12Z15Z1627Z10Z)
   Digalactosyldiacylglycerol (1-(9Z,12Z)-octadecadienoyl,2-(7Z,10Z)-hexadecadienoyl, 18:2(9Z,12Z)/16:2(7Z,10Z)) + Oxidized ferredoxin + O2 + 4 NADPH -> Digalactosyldiacylglycerol (1-(9Z,12Z,15Z)-octadecatrienoyl,2-(7Z,10Z)-hexadecadienoyl, 18:3(9Z,12Z,15Z)/16:2(7Z,10Z)) + Reduced ferredoxin + 2 H2O + 4 NADP+  (chloroplast)
   Genes: (CBJ27335.1 and CBJ27526.1) or (CBJ27335.1 and CBJ27526.1) or (CBJ27792.1 and CBJ27526.1) or (CBJ33166.1 and CBJ27526.1) or (CBJ33166.1 and CBJ27526.1)

21. digalatcosyldiacylglycerol 16-carbon delta4-desaturase (18:3(9Z,12Z,15Z)/16:3(4Z,7Z,10Z)) (DGDGD4DS1839Z12Z15Z1634Z7Z10Z)
   Digalactosyldiacylglycerol (1-(9Z,12Z,15Z)-octadecatrienoyl,2-(7Z,10Z)-hexadecadienoyl, 18:3(9Z,12Z,15Z)/16:2(7Z,10Z)) + Oxidized ferredoxin + O2 + 4 NADPH -> Digalactosyldiacylglycerol (1-(9Z,12Z,15Z)-octadecatrienoyl,2-(4Z,7Z,10Z)-hexadecatrienoyl, 18:3(9Z,12Z,15Z)/16:3(4Z,7Z,10Z)) + Reduced ferredoxin + 2 H2O + 4 NADP+  (chloroplast)
   Genes: (CBJ27335.1) or (CBJ27335.1) or (CBJ27792.1) or (CBJ33166.1) or (CBJ33166.1)

22. omega-3 desaturase (18:3(9Z,12Z,15Z)/16:3(7Z,10Z,13Z)) (DGDG) (DGDGW3DS1839Z12Z15Z1637Z10Z13Z2)
   Digalactosyldiacylglycerol (1-(9Z,12Z,15Z)-octadecatrienoyl,2-(7Z,10Z)-hexadecadienoyl, 18:3(9Z,12Z,15Z)/16:2(7Z,10Z)) + Oxidized ferredoxin + O2 + 4 NADPH -> Digalactosyldiacylglycerol (1-(9Z,12Z,15Z)-octadecatrienoyl,2-(7Z,10Z,13Z)-hexadecatrienoyl, 18:3(9Z,12Z,15Z)/16:3(7Z,10Z,13Z)) + Reduced ferredoxin + 2 H2O + 4 NADP+  (chloroplast)
   Genes: (CBJ27335.1 and CBJ27526.1) or (CBJ27335.1 and CBJ27526.1) or (CBJ27792.1 and CBJ27526.1) or (CBJ33166.1 and CBJ27526.1) or (CBJ33166.1 and CBJ27526.1)

23. oleate desaturase (16:0/18:2(9Z,12Z)) (DGTSDS1601829Z12Z)
   diacylglyceryl-N,N,N-trimethylhomoserine (16:0/18:1(9Z)) + O2 + 2 NADH -> diacylglyceryl-N,N,N-trimethylhomoserine (16:0/18:2(9Z,12Z)) + 2 H2O + 2 NAD+  (cytosol)
   Genes: CBJ49159.1

24. delta5 desaturase (16:0/18:3(5Z,9Z,12Z)) (DGTSD5DS1601835Z9Z12Z)
   diacylglyceryl-N,N,N-trimethylhomoserine (16:0/18:2(9Z,12Z)) + O2 + 2 NADH -> diacylglyceryl-N,N,N-trimethylhomoserine (16:0/18:3(5Z,9Z,12Z)) + 2 H2O + 2 NAD+  (cytosol)
   Genes: CBJ49159.1

25. linoleate desaturase (16:0/18:4(5Z,9Z,12Z,15Z)) (DGTSDS1601845Z9Z12Z15Z)
   diacylglyceryl-N,N,N-trimethylhomoserine (16:0/18:3(5Z,9Z,12Z)) + O2 + 2 NADH -> diacylglyceryl-N,N,N-trimethylhomoserine (16:0/18:4(5Z,9Z,12Z,15Z)) + 2 H2O + 2 NAD+  (cytosol)
   Genes: (CBJ29129.1) or (CBJ49159.1)

26. oleate desaturase (18:1(11Z)/18:2(9Z,12Z)) (DGTS) (DGTSDS18111Z1829Z12Z)
   diacylglyceryl-N,N,N-trimethylhomoserine (18:1(11Z)/18:1(9Z)) + O2 + 2 NADH -> diacylglyceryl-N,N,N-trimethylhomoserine (18:1(11Z)/18:2(9Z,12Z)) + 2 H2O + 2 NAD+  (cytosol)
   Genes: CBJ49159.1

27. delta5 desaturase (18:1(11Z)/18:3(5Z,9Z,12Z)) (DGTS) (DGTSD5DS18111Z1835Z9Z12Z)
   diacylglyceryl-N,N,N-trimethylhomoserine (18:1(11Z)/18:2(9Z,12Z)) + O2 + 2 NADH -> diacylglyceryl-N,N,N-trimethylhomoserine (18:1(11Z)/18:3(5Z,9Z,12Z)) + 2 H2O + 2 NAD+  (cytosol)
   Genes: CBJ49159.1

28. linoleate desaturase (18:1(11Z)/18:4(5Z,9Z,12Z,15Z)) (DGTS) (DGTSDS18111Z1845Z9Z12Z15Z)
   diacylglyceryl-N,N,N-trimethylhomoserine (18:1(11Z)/18:3(5Z,9Z,12Z)) + O2 + 2 NADH -> diacylglyceryl-N,N,N-trimethylhomoserine (18:1(11Z)/18:4(5Z,9Z,12Z,15Z)) + 2 H2O + 2 NAD+  (cytosol)
   Genes: (CBJ29129.1) or (CBJ49159.1)

29. oleate desaturase (18:1(9Z)/18:2(9Z,12Z)) (DGTS) (DGTSDS1819Z1829Z12Z)
   diacylglyceryl-N,N,N-trimethylhomoserine (18:1(9Z)/18:1(9Z)) + O2 + 2 NADH -> diacylglyceryl-N,N,N-trimethylhomoserine (18:1(9Z)/18:2(9Z,12Z)) + 2 H2O + 2 NAD+  (cytosol)
   Genes: CBJ49159.1

30. delta5 desaturase (18:1(9Z)/18:3(5Z,9Z,12Z)) (DGTS) (DGTSD5DS1819Z1835Z9Z12Z)
   diacylglyceryl-N,N,N-trimethylhomoserine (18:1(9Z)/18:2(9Z,12Z)) + O2 + 2 NADH -> diacylglyceryl-N,N,N-trimethylhomoserine (18:1(9Z)/18:3(5Z,9Z,12Z)) + 2 H2O + 2 NAD+  (cytosol)
   Genes: CBJ49159.1

31. linoleate desaturase (18:1(9Z)/18:4(5Z,9Z,12Z,15Z)) (DGTS) (DGTSDS1819Z1845Z9Z12Z15Z)
   diacylglyceryl-N,N,N-trimethylhomoserine (18:1(9Z)/18:3(5Z,9Z,12Z)) + O2 + 2 NADH -> diacylglyceryl-N,N,N-trimethylhomoserine (18:1(9Z)/18:4(5Z,9Z,12Z,15Z)) + 2 H2O + 2 NAD+  (cytosol)
   Genes: (CBJ29129.1) or (CBJ49159.1)

32. linoleate desaturase (18:2(9Z,12Z)/18:4(5Z,9Z,12Z,15Z)) (DGTSDS1829Z12Z1845Z9Z12Z15Z1)
   diacylglyceryl-N,N,N-trimethylhomoserine (18:1(9Z)/18:4(5Z,9Z,12Z,15Z)) + O2 + 2 NADH -> diacylglyceryl-N,N,N-trimethylhomoserine (18:2(9Z,12Z)/18:4(5Z,9Z,12Z,15Z)) + 2 H2O + 2 NAD+  (cytosol)
   Genes: (CBJ29129.1) or (CBJ49159.1)

33. linoleate desaturase (18:3(9Z,12Z,15Z)/18:4(5Z,9Z,12Z,15Z)) (DGTSDS1839Z12Z15Z1845Z9Z12Z15Z1)
   diacylglyceryl-N,N,N-trimethylhomoserine (18:2(9Z,12Z)/18:4(5Z,9Z,12Z,15Z)) + O2 + 2 NADH -> diacylglyceryl-N,N,N-trimethylhomoserine (18:3(9Z,12Z,15Z)/18:4(5Z,9Z,12Z,15Z)) + 2 H2O + 2 NAD+  (cytosol)
   Genes: (CBJ29129.1) or (CBJ49159.1)

34. oleate desaturase (18:2(9Z,12Z)/18:3(5Z,9Z,12Z)) (DGTS) (DGTSDS1829Z12Z1835Z9Z12Z)
   diacylglyceryl-N,N,N-trimethylhomoserine (18:1(9Z)/18:3(5Z,9Z,12Z)) + O2 + 2 NADH -> diacylglyceryl-N,N,N-trimethylhomoserine (18:2(9Z,12Z)/18:3(5Z,9Z,12Z)) + 2 H2O + 2 NAD+  (cytosol)
   Genes: CBJ49159.1

35. oleate desaturase (18:2(9Z,12Z)/18:4(5Z,9Z,12Z,15Z)) (DGTSDS1829Z12Z1845Z9Z12Z15Z2)
   diacylglyceryl-N,N,N-trimethylhomoserine (18:2(9Z,12Z)/18:3(5Z,9Z,12Z)) + O2 + 2 NADH -> diacylglyceryl-N,N,N-trimethylhomoserine (18:2(9Z,12Z)/18:4(5Z,9Z,12Z,15Z)) + 2 H2O + 2 NAD+  (cytosol)
   Genes: CBJ49159.1

36. linoleate desaturase (18:3(9Z,12Z,15Z)/18:3(5Z,9Z,12Z)) (DGTSDS1839Z12Z15Z1835Z9Z12Z)
   diacylglyceryl-N,N,N-trimethylhomoserine (18:2(9Z,12Z)/18:3(5Z,9Z,12Z)) + O2 + 2 NADH -> diacylglyceryl-N,N,N-trimethylhomoserine (18:3(9Z,12Z,15Z)/18:3(5Z,9Z,12Z)) + 2 H2O + 2 NAD+  (cytosol)
   Genes: (CBJ29129.1) or (CBJ49159.1)

37. linoleate desaturase (18:3(9Z,12Z,15Z)/18:4(5Z,9Z,12Z,15Z)) (DGTSDS1839Z12Z15Z1845Z9Z12Z15Z2)
   diacylglyceryl-N,N,N-trimethylhomoserine (18:3(9Z,12Z,15Z)/18:3(5Z,9Z,12Z)) + O2 + 2 NADH -> diacylglyceryl-N,N,N-trimethylhomoserine (18:3(9Z,12Z,15Z)/18:4(5Z,9Z,12Z,15Z)) + 2 H2O + 2 NAD+  (cytosol)
   Genes: (CBJ29129.1) or (CBJ49159.1)

38. oleate desaturase (18:2(9Z,12Z)/18:2(9Z,12Z)) (DGTSDS1829Z12Z1829Z12Z2)
   diacylglyceryl-N,N,N-trimethylhomoserine (18:1(9Z)/18:2(9Z,12Z)) + O2 + 2 NADH -> diacylglyceryl-N,N,N-trimethylhomoserine (18:2(9Z,12Z)/18:2(9Z,12Z)) + 2 H2O + 2 NAD+  (cytosol)
   Genes: CBJ49159.1

39. delta5 desaturase (18:2(9Z,12Z)/18:3(5Z,9Z,12Z)) (DGTSD5DS1829Z12Z1835Z9Z12Z)
   diacylglyceryl-N,N,N-trimethylhomoserine (18:2(9Z,12Z)/18:2(9Z,12Z)) + O2 + 2 NADH -> diacylglyceryl-N,N,N-trimethylhomoserine (18:2(9Z,12Z)/18:3(5Z,9Z,12Z)) + 2 H2O + 2 NAD+  (cytosol)
   Genes: CBJ49159.1

40. oleate desaturase (18:2(9Z,12Z)/18:1(11Z)) (DGTSDS1829Z12Z18111Z)
   diacylglyceryl-N,N,N-trimethylhomoserine (18:1(9Z)/18:1(11Z)) + O2 + 2 NADH -> diacylglyceryl-N,N,N-trimethylhomoserine (18:2(9Z,12Z)/18:1(11Z)) + 2 H2O + 2 NAD+  (cytosol)
   Genes: CBJ49159.1

41. linoleate desaturase (18:3(9Z,12Z,15Z)/18:1(11Z)) (DGTSDS1839Z12Z15Z18111Z)
   diacylglyceryl-N,N,N-trimethylhomoserine (18:2(9Z,12Z)/18:1(11Z)) + O2 + 2 NADH -> diacylglyceryl-N,N,N-trimethylhomoserine (18:3(9Z,12Z,15Z)/18:1(11Z)) + 2 H2O + 2 NAD+  (cytosol)
   Genes: (CBJ29129.1) or (CBJ49159.1)

42. oleate desaturase (18:2(9Z,12Z)/18:1(9Z)) (DGTSDS1829Z12Z1819Z)
   diacylglyceryl-N,N,N-trimethylhomoserine (18:1(9Z)/18:1(9Z)) + O2 + 2 NADH -> diacylglyceryl-N,N,N-trimethylhomoserine (18:2(9Z,12Z)/18:1(9Z)) + 2 H2O + 2 NAD+  (cytosol)
   Genes: CBJ49159.1

43. oleate desaturase (18:2(9Z,12Z)/18:2(9Z,12Z)) (DGTSDS1829Z12Z1829Z12Z1)
   diacylglyceryl-N,N,N-trimethylhomoserine (18:2(9Z,12Z)/18:1(9Z)) + O2 + 2 NADH -> diacylglyceryl-N,N,N-trimethylhomoserine (18:2(9Z,12Z)/18:2(9Z,12Z)) + 2 H2O + 2 NAD+  (cytosol)
   Genes: CBJ49159.1

44. linoleate desaturase (18:3(9Z,12Z,15Z)/18:1(9Z)) (DGTSDS1839Z12Z15Z1819Z)
   diacylglyceryl-N,N,N-trimethylhomoserine (18:2(9Z,12Z)/18:1(9Z)) + O2 + 2 NADH -> diacylglyceryl-N,N,N-trimethylhomoserine (18:3(9Z,12Z,15Z)/18:1(9Z)) + 2 H2O + 2 NAD+  (cytosol)
   Genes: (CBJ29129.1) or (CBJ49159.1)

45. glycerol-3-phosphate acyltransferase (C16:0) (G3PAT160h), EC 2.3.1.15
   Glycerol 3-phosphate + Palmitoyl-ACP (n-C16:0ACP) -> 1-hexadecanoyl-sn-glycerol 3-phosphate + acyl carrier protein  (chloroplast)
   Genes: CBJ28591.1 and CBJ25625.1

46. 1-hexadecanoyl-sn-glycerol 3-phosphate O-acyltransferase ((9Z)-C18:1) (ACP substrate) (AGPAT1601819Zh)
   1-hexadecanoyl-sn-glycerol 3-phosphate + cis-octadec-9-enoyl-[acyl-carrier protein] ((9Z)-n-C18:1) -> acyl carrier protein + 1-hexadecanoyl,2-(9Z)-octadecenoyl-sn-glycerol 3-phosphate  (chloroplast)
   Genes: CBJ28591.1 and CBN78066.1

47. phosphatidate phosphatase (16:0/18:1(9Z)), chloroplast (PAPA1601819Zh)
   1-hexadecanoyl,2-(9Z)-octadecenoyl-sn-glycerol 3-phosphate + H2O -> 1,2-Diacyl-sn-glycerol (1-hexadecanoyl,2-(9Z)-octadecenoyl, 16:0/18:1(9Z)) + Phosphate  (chloroplast)
   Genes: (CBJ27367.1) or (CBN80070.1)

48. diacylglycerol kinase (16:0/18:1(9Z)), chloroplast (DAGK1601819Zh)
   ATP + 1,2-Diacyl-sn-glycerol (1-hexadecanoyl,2-(9Z)-octadecenoyl, 16:0/18:1(9Z)) -> ADP + 1-hexadecanoyl,2-(9Z)-octadecenoyl-sn-glycerol 3-phosphate + H+  (chloroplast)
   Genes: (CBN74381.1) or (CBJ32618.1)

49. 1-hexadecanoyl-sn-glycerol 3-phosphate O-acyltransferase (n-C16:0) (ACP substrate) (AGPAT160h), EC 2.3.1.51
   1-hexadecanoyl-sn-glycerol 3-phosphate + Palmitoyl-ACP (n-C16:0ACP) -> acyl carrier protein + 1,2-dihexadecanoyl-sn-glycerol 3-phosphate  (chloroplast)
   Genes: CBJ28591.1 and CBN78066.1

50. Phosphatidate phosphatase (n-C16:0) (PAPA160h), EC 3.1.3.4
   1,2-dihexadecanoyl-sn-glycerol 3-phosphate + H2O -> 1,2-Diacyl-sn-glycerol (dihexadecanoyl, n-C16:0) + Phosphate  (chloroplast)
   Genes: (CBJ27367.1) or (CBN80070.1)

51. diacylglycerol kinase (n-C16:0) (DAGK160h), EC 2.7.1.107
   1,2-Diacyl-sn-glycerol (dihexadecanoyl, n-C16:0) + ATP -> ADP + H+ + 1,2-dihexadecanoyl-sn-glycerol 3-phosphate  (chloroplast)
   Genes: (CBN74381.1) or (CBJ32618.1)

52. sulfolipid synthase (16:0/16:0) (SQDGS160)
   UDP-6-sulfoquinovose + 1,2-Diacyl-sn-glycerol (dihexadecanoyl, n-C16:0) -> Sulfoquinovosyldiacylglycerol (dihexadecanoyl, n-C16:0) + UDP + H+  (chloroplast)
   Genes: CBJ27894.1

53. glycerol-3-phosphate acyltransferase (C18:0) (G3PAT180h), EC 2.3.1.15
   Glycerol 3-phosphate + Octadecanoyl-ACP (n-C18:0ACP) -> 1-octadecanoyl-sn-glycerol 3-phosphate + acyl carrier protein  (chloroplast)
   Genes: CBJ28591.1 and CBJ25625.1

54. 1-octadecanoyl-sn-glycerol 3-phosphate O-acyltransferase ((9Z)-C18:1) (ACP substrate) (AGPAT1801819Zh)
   1-octadecanoyl-sn-glycerol 3-phosphate + cis-octadec-9-enoyl-[acyl-carrier protein] ((9Z)-n-C18:1) -> acyl carrier protein + 1-octadecanoyl,2-(9Z)-octadecenoyl-sn-glycerol 3-phosphate  (chloroplast)
   Genes: CBJ28591.1 and CBN78066.1

55. phosphatidate phosphatase (18:0/18:1(9Z)), chloroplast (PAPA1801819Zh)
   1-octadecanoyl,2-(9Z)-octadecenoyl-sn-glycerol 3-phosphate + H2O -> 1,2-Diacyl-sn-glycerol (1-octadecanoyl,2-(9Z)-octadecenoyl, 18:0/18:1(9Z)) + Phosphate  (chloroplast)
   Genes: (CBJ27367.1) or (CBN80070.1)

56. diacylglycerol kinase (18:0/18:1(9Z)), chloroplast (DAGK1801819Zh)
   ATP + 1,2-Diacyl-sn-glycerol (1-octadecanoyl,2-(9Z)-octadecenoyl, 18:0/18:1(9Z)) -> ADP + 1-octadecanoyl,2-(9Z)-octadecenoyl-sn-glycerol 3-phosphate + H+  (chloroplast)
   Genes: (CBN74381.1) or (CBJ32618.1)

57. glycerol-3-phosphate acyltransferase ((9Z)-C18:1) (G3PAT1819Zh)
   Glycerol 3-phosphate + cis-octadec-9-enoyl-[acyl-carrier protein] ((9Z)-n-C18:1) -> 1-octadec-9-enoyl-sn-glycerol 3-phosphate + acyl carrier protein  (chloroplast)
   Genes: CBJ28591.1 and CBJ25625.1

58. 1-octadec-9-enoyl-sn-glycerol 3-phosphateO-acyltransferase (n-C16:0) (ACP substrate) (AGPAT1819Z160h)
   1-octadec-9-enoyl-sn-glycerol 3-phosphate + Palmitoyl-ACP (n-C16:0ACP) -> acyl carrier protein + 1-(9Z)-octadecenoyl,2-hexadecanoyl-sn-glycerol 3-phosphate  (chloroplast)
   Genes: CBJ28591.1 and CBN78066.1

59. phosphatidate phosphatase (18:1(9Z)/16:0) (PAPA1819Z160h)
   1-(9Z)-octadecenoyl,2-hexadecanoyl-sn-glycerol 3-phosphate + H2O -> 1,2-Diacyl-sn-glycerol (1-(9Z)-octadecenoyl,2-hexadecanoyl, 18:1(9Z)/16:0) + Phosphate  (chloroplast)
   Genes: (CBJ27367.1) or (CBN80070.1)

60. diacylglycerol kinase (18:1(9Z)/16:0) (DAGK1819Z160h)
   ATP + 1,2-Diacyl-sn-glycerol (1-(9Z)-octadecenoyl,2-hexadecanoyl, 18:1(9Z)/16:0) -> ADP + 1-(9Z)-octadecenoyl,2-hexadecanoyl-sn-glycerol 3-phosphate + H+  (chloroplast)
   Genes: (CBN74381.1) or (CBJ32618.1)

61. monogalactosyldiacylglycerol synthase (18:1(9Z)/16:0) (MGDGS1819Z160)
   UDP-galactose + 1,2-Diacyl-sn-glycerol (1-(9Z)-octadecenoyl,2-hexadecanoyl, 18:1(9Z)/16:0) -> UDP + Monogalactosyldiacylglycerol (1-(9Z)-octadecenoyl,2-hexadecanoyl, 18:1(9Z)/16:0) + H+  (chloroplast)
   Genes: CBJ28381.1

62. digalactosyldiacylglycerol synthase (18:1(9Z)/16:0) (DGDGS1819Z160)
   Monogalactosyldiacylglycerol (1-(9Z)-octadecenoyl,2-hexadecanoyl, 18:1(9Z)/16:0) + UDP-galactose -> Digalactosyldiacylglycerol (1-(9Z)-octadecenoyl,2-hexadecanoyl, 18:1(9Z)/16:0) + UDP + H+  (chloroplast)
   Genes: CBJ27648.1

63. digalatcosyldiacylglycerol palmitate delta7-desaturase (18:1(9Z)/16:1(7Z)) (DGDGD7DS1819Z1617Z)
   Digalactosyldiacylglycerol (1-(9Z)-octadecenoyl,2-hexadecanoyl, 18:1(9Z)/16:0) + Oxidized ferredoxin + O2 + 4 NADPH -> Digalactosyldiacylglycerol (1-(9Z)-octadecenoyl,2-(7Z)-hexadecenoyl, 18:1(9Z)/16:1(7Z)) + Reduced ferredoxin + 2 H2O + 4 NADP+  (chloroplast)
   Genes: (CBN77918.1 and CBJ27335.1) or (CBN77918.1 and CBJ27335.1) or (CBN77918.1 and CBJ27792.1) or (CBN77918.1 and CBJ33166.1) or (CBN77918.1 and CBJ33166.1)

64. monogalatcosyldiacylglycerol palmitate delta7-desaturase (18:1(9Z)/16:1(7Z)) (MGDGD7DS1819Z1617Z)
   Monogalactosyldiacylglycerol (1-(9Z)-octadecenoyl,2-hexadecanoyl, 18:1(9Z)/16:0) + Oxidized ferredoxin + O2 + 4 NADPH -> Monogalactosyldiacylglycerol (1-(9Z)-octadecenoyl,2-(7Z)-hexadecenoyl, 18:1(9Z)/16:1(7Z)) + Reduced ferredoxin + 2 H2O + 4 NADP+  (chloroplast)
   Genes: (CBN77918.1 and CBJ27335.1) or (CBN77918.1 and CBJ27335.1) or (CBN77918.1 and CBJ27792.1) or (CBN77918.1 and CBJ33166.1) or (CBN77918.1 and CBJ33166.1)

65. sulfolipid synthase (18:1(9Z)/16:0) (SQDGS1819Z160)
   UDP-6-sulfoquinovose + 1,2-Diacyl-sn-glycerol (1-(9Z)-octadecenoyl,2-hexadecanoyl, 18:1(9Z)/16:0) -> Sulfoquinovosyldiacylglycerol (1-(9Z)-octadecenoyl,2-hexadecanoyl, 18:1(9Z)/16:0) + UDP + H+  (chloroplast)
   Genes: CBJ27894.1

66. 1-octadec-9-enoyl-sn-glycerol 3-phosphateO-acyltransferase ((9Z)-C16:1) (ACP substrate) (AGPAT1819Z1619Zh)
   1-octadec-9-enoyl-sn-glycerol 3-phosphate + cis-hexadec-9-enoyl-[acyl-carrier protein] ((9Z)-n-C16:1) -> acyl carrier protein + 1-(9Z)-octadecenoyl,2-(9Z)-hexadecenoyl-sn-glycerol 3-phosphate  (chloroplast)
   Genes: CBJ28591.1 and CBN78066.1

67. phosphatidate phosphatase (18:1(9Z)/16:1(9Z)) (PAPA1819Z1619Zh)
   1-(9Z)-octadecenoyl,2-(9Z)-hexadecenoyl-sn-glycerol 3-phosphate + H2O -> 1,2-Diacyl-sn-glycerol (1-(9Z)-octadecenoyl,2-(9Z)-hexadecenoyl, 18:1(9Z)/16:1(9Z)) + Phosphate  (chloroplast)
   Genes: (CBJ27367.1) or (CBN80070.1)

68. diacylglycerol kinase (18:1(9Z)/16:1(9Z)) (DAGK1819Z1619Zh)
   ATP + 1,2-Diacyl-sn-glycerol (1-(9Z)-octadecenoyl,2-(9Z)-hexadecenoyl, 18:1(9Z)/16:1(9Z)) -> ADP + 1-(9Z)-octadecenoyl,2-(9Z)-hexadecenoyl-sn-glycerol 3-phosphate + H+  (chloroplast)
   Genes: (CBN74381.1) or (CBJ32618.1)

69. monogalactosyldiacylglycerol synthase (18:1(9Z)/16:1(9Z)) (MGDGS1819Z1619Z)
   UDP-galactose + 1,2-Diacyl-sn-glycerol (1-(9Z)-octadecenoyl,2-(9Z)-hexadecenoyl, 18:1(9Z)/16:1(9Z)) -> UDP + Monogalactosyldiacylglycerol (1-(9Z)-octadecenoyl,2-(9Z)-hexadecenoyl, 18:1(9Z)/16:1(9Z)) + H+  (chloroplast)
   Genes: CBJ28381.1

70. digalactosyldiacylglycerol synthase (18:1(9Z)/16:1(9Z)) (DGDGS1819Z1619Z)
   Monogalactosyldiacylglycerol (1-(9Z)-octadecenoyl,2-(9Z)-hexadecenoyl, 18:1(9Z)/16:1(9Z)) + UDP-galactose -> Digalactosyldiacylglycerol (1-(9Z)-octadecenoyl,2-(9Z)-hexadecenoyl, 18:1(9Z)/16:1(9Z)) + UDP + H+  (chloroplast)
   Genes: CBJ27648.1

71. 1-octadec-9-enoyl-sn-glycerol 3-phosphateO-acyltransferase ((11Z)-C18:1) (ACP substrate) (AGPAT1819Z18111Zh)
   1-octadec-9-enoyl-sn-glycerol 3-phosphate + cis-octadec-11-enoyl-[acyl-carrier protein] ((11Z)-n-C18:1) -> acyl carrier protein + 1-(9Z)-octadecenoyl,2-(11Z)-octadecenoyl-sn-glycerol 3-phosphate  (chloroplast)
   Genes: CBJ28591.1 and CBN78066.1

72. phosphatidate phosphatase (18:1(9Z)/18:1(11Z)), chloroplast (PAPA1819Z18111Zh)
   1-(9Z)-octadecenoyl,2-(11Z)-octadecenoyl-sn-glycerol 3-phosphate + H2O -> 1,2-Diacyl-sn-glycerol (1-(9Z)-octadecenoyl,2-(11Z)-octadecenoyl, 18:1(9Z)/18:1(11Z)) + Phosphate  (chloroplast)
   Genes: (CBJ27367.1) or (CBN80070.1)

73. diacylglycerol kinase (18:1(9Z)/18:1(11Z)), chloroplast (DAGK1819Z18111Zh)
   ATP + 1,2-Diacyl-sn-glycerol (1-(9Z)-octadecenoyl,2-(11Z)-octadecenoyl, 18:1(9Z)/18:1(11Z)) -> ADP + 1-(9Z)-octadecenoyl,2-(11Z)-octadecenoyl-sn-glycerol 3-phosphate + H+  (chloroplast)
   Genes: (CBN74381.1) or (CBJ32618.1)

74. 1-octadec-9-enoyl-sn-glycerol 3-phosphateO-acyltransferase ((9Z)-C18:1) (ACP substrate) (AGPAT1819Z1819Zh)
   1-octadec-9-enoyl-sn-glycerol 3-phosphate + cis-octadec-9-enoyl-[acyl-carrier protein] ((9Z)-n-C18:1) -> acyl carrier protein + 1,2-di-(9Z)-octadecenoyl-sn-glycerol 3-phosphate  (chloroplast)
   Genes: CBJ28591.1 and CBN78066.1

75. phosphatidate phosphatase (18:1(9Z)/18:1(9Z)), chloroplast (PAPA1819Z1819Zh)
   1,2-di-(9Z)-octadecenoyl-sn-glycerol 3-phosphate + H2O -> 1,2-Diacyl-sn-glycerol (1,2-di-(9Z)-octadecenoyl, 18:1(9Z)/18:1(9Z)) + Phosphate  (chloroplast)
   Genes: (CBJ27367.1) or (CBN80070.1)

76. diacylglycerol kinase (18:1(9Z)/18:1(9Z)), chloroplast (DAGK1819Z1819Zh)
   ATP + 1,2-Diacyl-sn-glycerol (1,2-di-(9Z)-octadecenoyl, 18:1(9Z)/18:1(9Z)) -> ADP + 1,2-di-(9Z)-octadecenoyl-sn-glycerol 3-phosphate + H+  (chloroplast)
   Genes: (CBN74381.1) or (CBJ32618.1)

77. glycerol-3-phosphate acyltransferase ((11Z)-C18:1) (G3PAT181h), EC 2.3.1.15
   Glycerol 3-phosphate + cis-octadec-11-enoyl-[acyl-carrier protein] ((11Z)-n-C18:1) -> 1-octadec-11-enoyl-sn-glycerol 3-phosphate + acyl carrier protein  (chloroplast)
   Genes: CBJ28591.1 and CBJ25625.1